Nonribosomal peptide structures - Salmonella enterica subsp. enterica serovar Heidelberg B182
KEGG pathway shb01054
Organism: Salmonella enterica subsp. enterica serovar Heidelberg B182 (Prokaryotes > Bacteria > Enterobacteria > Salmonella)
The steps and any description are KEGG's general ones. This genome's genes are matched to them by orthology.
Class: Metabolism > Metabolism of terpenoids and polyketides

## Genes
SU5_0554: Aspartate racemase [K01779; EC 5.1.1.13]
